Exchange in Achromobacter
Subsystem of FigS1_workspace (cristalzucsd/Achromobacter_xylosoxidans), a genome-scale metabolic model of Achromobacter. It holds 1 reaction.

Boundary reactions, extracellular space, leaves the system: Nitrous oxide.